Path2Models BMID000000141167: Taurine and hypotaurine metabolism
Organism: Thermobifida fusca (strain YX)
4 reactions and 9 genes.
The model assigns no subsystems; reactions are grouped by the KEGG pathway of their KEGG reaction, so a group may be only a fragment of its pathway. Arrows are two-way because the pipeline did not curate directions.

reaction | equation | compartment | EC | gene rule | PMID
MNXR621_i: L-Alanine:NAD+ oxidoreductase (deaminating) | H2O + L-alanine zwitterion + NAD(+) ⇌ H(+) + NADH(2-) + NH4(+) + pyruvate | intracellular | 1.4.1.1 | ald [Tfu_0961] or MetaCyc_GI42_979_MONOMER | -
MNXR32818_i: L-glutamate:NAD+ oxidoreductase (deaminating) | H2O + NAD(+) + L-glutamate ⇌ H(+) + NADH(2-) + NH4(+) + 2-oxoglutarate | intracellular | 1.4.1.2, 1.4.1.3, 1.4.1.4 | TFU_RS12335 [Tfu_2481] or gdhA [Tfu_1371] or gltB [Tfu_1173] or gltD [Tfu_1174] or MetaCyc_GI42_2510_MONOMER | -
MNXR390_i: ATP:acetate phosphotransferase | acetyl phosphate(2-) + ADP ⇌ acetate + ATP | intracellular | 2.7.2.1, 2.7.2.15 | TFU_RS14785 [Tfu_2971] or MetaCyc_GI42_3009_MONOMER | -
MNXR4502_i: acetyl-CoA:phosphate acetyltransferase | CoA + acetyl phosphate(2-) ⇌ acetyl-CoA(4-) + phosphate | intracellular | 2.3.1.8 | - | -

Genes: ald, MetaCyc_GI42_979_MONOMER, TFU_RS12335, gdhA, gltB, gltD, MetaCyc_GI42_2510_MONOMER, TFU_RS14785, MetaCyc_GI42_3009_MONOMER